A KEGG organism pathway
Organism: Chlamydia muridarum Nigg3 CMUT3-5 (Prokaryotes > Bacteria > Chlamydiota > Chlamydia)
Derived from the reference map by orthology, which does not show that the pathway is active here.

Genes:
- TAC_04780: dihydrofolate reductase [K00287; EC 1.5.1.3]
- TAC_03765: glycine hydroxymethyltransferase [K00600; EC 2.1.2.1]
- TAC_00095: 5-formyltetrahydrofolate cyclo-ligase [K01934; EC 6.3.3.2]

The pathway described above: Folate transport and metabolism - Chlamydia muridarum Nigg3 CMUT3-5
KEGG pathway cmz04981
Class: Organismal Systems > Digestive system
